One subsystem of iCN718 strain model 470.2675, a genome-scale metabolic model of Acinetobacter baumannii strain 470.2675: 9 reactions and 15 genes.

1. TAM2
   Dodecanoyl-ACP + FADH2 + O2 ⇌ Acyl carrier protein + Beta hydroxy dodecanoic acid + FAD  (cytosol)
   Genes: ABAYE2014

2. TAM1
   Dodecanoyl-ACP + O2 + Rubredoxin reduced ⇌ Acyl carrier protein + Beta hydroxy dodecanoic acid + Rubredoxin oxidized  (cytosol)
   Genes: ABAYE2014

3. TAM3
   O2 + Rubredoxin reduced + Tetradecanoyl-ACP ⇌ Acyl carrier protein + Beta hydroxy tetradecanoic acid + Rubredoxin oxidized  (cytosol)
   Genes: ABAYE2014

4. TAM4
   FADH2 + O2 + Tetradecanoyl-ACP ⇌ Acyl carrier protein + Beta hydroxy tetradecanoic acid + FAD  (cytosol)
   Genes: ABAYE2014

5. Rubredoxin oxidoreductase
   NADH + 2 Rubredoxin oxidized ⇌ H+ + NAD+ + 2 Rubredoxin reduced  (cytosol)
   Genes: (ABAYE1067 or ABAYE2799) or ABAYE2843

6. TAM5
   Alkane + O2 + Rubredoxin reduced ⇌ Primary alcohol + Rubredoxin oxidized  (cytosol)
   Genes: ABAYE2014

7. ALCDHYD
   NAD+ + Primary alcohol ⇌ Aldehyde + NADH  (cytosol)
   Genes: ABAYE0763 or ABAYE1463 or ABAYE1522 or ABAYE1861 or p2ABAYE0004 or p3ABAYE0020 or p3ABAYE0024

8. ALDDHYD
   Aldehyde + NAD+ ⇌ 0.041 Beta hydroxy dodecanoic acid + 0.015 Decanoic acid + 0.048 Dodecanoic acid + 0.017 Heptadecanoic acid + 0.016 Heptadecenoic acid + 0.281 Hexadecanoic acid + 0.192 Hexadecenoic acid + NADH + 0.008 Octadecanoic acid + 0.375 Octadecenoic acid + 0.003 Pentadecanoic acid + 0.003 Tetradecanoic acid  (cytosol)
   Genes: ABAYE1028 or ABAYE1460 or ABAYE2333 or ABAYE2837

9. FDR
   NADPH + Rubredoxin oxidized ⇌ H+ + NADP+ + Rubredoxin reduced  (cytosol)
   Genes: ABAYE2843

Genes: ABAYE1067, ABAYE2799, ABAYE2843, ABAYE2014, ABAYE0763, ABAYE1463, ABAYE1522, ABAYE1861, p2ABAYE0004, p3ABAYE0020, p3ABAYE0024, ABAYE1028, ABAYE1460, ABAYE2333, ABAYE2837

Subsystem: Fatty acid metabolism